KBase model GCF_000023125.1: Alanine, aspartate and glutamate metabolism
Organism: Dyadobacter fermentans DSM 18053
13 reactions and 18 genes.
The model file names no subsystems; reactions are grouped by the subsystem or pathway that their identifiers have in BiGG, VMH, KEGG or MetaCyc, so a group may be only a fragment of its pathway.

reaction | equation | compartment | EC | gene rule | PMID
L-Aspartic acid:oxygen oxidoreductase (deaminating) | H2O + O2 + L-Aspartate → NH3 + H2O2 + Oxaloacetate | cytosol | 1.4.3.16, 1.4.3.2 | DFER_RS23575 | -
L-Aspartate:2-oxoglutarate aminotransferase | 2-Oxoglutarate + L-Aspartate ⇌ L-Glutamate + Oxaloacetate | cytosol | 2.6.1.1 | DFER_RS15545 and DFER_RS18475 and DFER_RS14005 and DFER_RS11005 | -
L-glutamine:D-fructose-6-phosphate isomerase (deaminating) | L-Glutamine + D-fructose-6-phosphate ⇌ L-Glutamate + D-Glucosamine phosphate | cytosol | 2.6.1.16 | DFER_RS22700 | -
(S)-1-pyrroline-5-carboxylate:NAD+ oxidoreductase | 2 H2O + NAD + 1-Pyrroline-5-carboxylate ⇌ NADH + L-Glutamate + H+ | cytosol | 1.5.1.12 | DFER_RS18920 | -
L-Glutamate:NAD+ oxidoreductase (deaminating) | H2O + NAD + L-Glutamate ⇌ NADH + NH3 + 2-Oxoglutarate + H+ | cytosol | 1.4.1.2, 1.4.1.3, 1.4.1.4 | DFER_RS16830 | -
L-Glutamate:NADP+ oxidoreductase (deaminating) | H2O + NADP + L-Glutamate ⇌ NADPH + NH3 + 2-Oxoglutarate + H+ | cytosol | 1.4.1.3, 1.4.1.4 | DFER_RS16830 and DFER_RS10900 | -
L-Glutamate:NADP+ oxidoreductase (transaminating) | NADP + 2 L-Glutamate ⇌ NADPH + 2-Oxoglutarate + L-Glutamine + H+ | cytosol | 1.4.1.13 | DFER_RS27315 and DFER_RS27320 | -
L-Glutamine amidohydrolase | H2O + L-Glutamine → NH3 + L-Glutamate | cytosol | 3.5.1.2, 3.5.1.38, 6.3.5.4 | DFER_RS13995 | -
L-Glutamate:ammonia ligase (ADP-forming) | ATP + NH3 + L-Glutamate → ADP + Phosphate + L-Glutamine + H+ | cytosol | 6.3.1.2 | DFER_RS02200 or DFER_RS02210 | -
L-Alanine:NAD+ oxidoreductase (deaminating) | H2O + NAD + L-Alanine ⇌ NADH + NH3 + Pyruvate + H+ | cytosol | 1.4.1.1 | DFER_RS00995 and DFER_RS24720 | -
L-Citrulline:L-aspartate ligase (AMP-forming) | ATP + L-Aspartate + Citrulline ⇌ PPi + AMP + 2 H+ + L-Argininosuccinate | cytosol | 6.3.4.5 | DFER_RS22045 | -
2-(Nomega-L-arginino)succinate arginine-lyase (fumarate-forming) | L-Argininosuccinate ⇌ L-Arginine + Fumarate | cytosol | 4.3.2.1 | DFER_RS20790 | -
L-Aspartate:ammonia ligase (AMP-forming) | ATP + NH3 + L-Aspartate → PPi + AMP + 2 H+ + L-Asparagine | cytosol | 6.3.1.1, 6.3.5.4 | - | -